Generated by homology with MetaCyc database (JunGeng/Microbiota-D3): purine ribonucleosides degradation
Organism: an organism or community that the file does not name
4 reactions and 2 genes.

1. inosine phosphorylase (INOPHOSPHOR-RXN), EC 2.4.2.1
   inosine + phosphate ⇌ hypoxanthine + alpha-D-ribose-1-phosphate  (system)
   Genes: WP_009242611.1
   Evidence: PMID 11337031

2. guanosine phosphorylase (RXN0-5199), EC 2.4.2.15, 2.4.2.1
   guanosine + phosphate ⇌ guanine + alpha-D-ribose-1-phosphate  (system)
   Genes: WP_009242611.1

3. phosphodeoxyribomutase;alpha-D-ribose 1,5-phosphomutase (PPENTOMUT-RXN), EC 5.4.2.7
   alpha-D-ribose-1-phosphate ⇌ ribose-5-phosphate  (system)
   Genes: WP_004846007.1

4. xanthosine phosphorylase;purine nucleoside phosphorylase (XANTHOSINEPHOSPHORY-RXN), EC 2.4.2.1
   phosphate + xanthosine → alpha-D-ribose-1-phosphate + xanthine  (system)
   Genes: WP_009242611.1
   Evidence: PMID 11337031, 12180982

Genes: WP_009242611.1, WP_004846007.1